One subsystem of 87541.3 (emmamglass/ProbioticsAndWomensHealth), a genome-scale metabolic model of Aerococcus christensenii: 3 reactions and 4 genes.
The model file names no subsystems; reactions are grouped by the subsystem or pathway that their identifiers have in BiGG, VMH, KEGG or MetaCyc, so a group may be only a fragment of its pathway.
Gene identifiers with a prefix, such as mwo:MWSIV6_0896, appear to be sequence matches in KEGG and can belong to other species.

- UDP-MurNAc + ATP + L-Alanine → UDP-N-acetylmuramoyl-L-alanine + ADP + Phosphate + H+ in the cytosol. UDP-N-acetylmuramate:L-alanine ligase (ADP-forming) (EC 6.3.2.8), encoded by mwo:MWSIV6_0896 or acg:AWM71_05205.
- D-Glutamate + UDP-N-acetylmuramoyl-L-alanine + ATP → UDP-N-acetylmuramoyl-L-alanyl-D-glutamate + ADP + Phosphate + H+ in the cytosol. UDP-N-acetylmuramoyl-L-alanine:D-glutamate ligase(ADP-forming) (EC 6.3.2.9), encoded by acg:AWM71_00860.
- L-Glutamate ⇌ D-Glutamate in the cytosol. Glutamate Racemase (EC 5.1.1.3), encoded by acg:AWM71_05955.

Subsystem: D-Glutamine and D-glutamate metabolism